# Cardiolipin Biosynthesis CL(a-13:0/i-16:0/i-13:0/a-17:0)[rac] (SMP0439987)

Organism: Homo sapiens
Category: Metabolite Pathway / Metabolic

## Description
Cardiolipin (CL) is an important component of the inner mitochondrial membrane where it constitutes about 20% of the total lipid composition. It is essential for the optimal function of numerous enzymes that are involved in mitochondrial energy metabolism (Wikipedia). Cardiolipin biosynthesis occurs mainly in the mitochondria, but there also exists an alternative synthesis route for CDP-diacylglycerol that takes place in the endoplasmic reticulum. This second route may supplement this pathway. All membrane-localized enzymes are coloured dark green in the image. First, dihydroxyacetone phosphate (or glycerone phosphate) from glycolysis is used by the cytosolic enzyme glycerol-3-phosphate dehydrogenase [NAD(+)] to synthesize sn-glycerol 3-phosphate. Second, the mitochondrial outer membrane enzyme glycerol-3-phosphate acyltransferase esterifies an acyl-group to the sn-1 position of sn-glycerol 3-phosphate to form 1-acyl-sn-glycerol 3-phosphate (lysophosphatidic acid or LPA). Third, the enzyme 1-acyl-sn-glycerol-3-phosphate acyltransferase converts LPA into phosphatidic acid (PA or 1,2-diacyl-sn-glycerol 3-phosphate) by esterifying an acyl-group to the sn-2 position of the glycerol backbone. PA is then transferred to the inner mitochondrial membrane to continue cardiolipin synthesis. Fourth, magnesium-dependent phosphatidate cytidylyltransferase catalyzes the conversion of PA into CDP-diacylglycerol. Fifth, CDP-diacylglycerol--glycerol-3-phosphate 3-phosphatidyltransferase synthesizes phosphatidylglycerophosphate (PGP). Sixth, phosphatidylglycerophosphatase and protein-tyrosine phosphatase dephosphorylates PGP to form phosphatidylglycerol (PG). Last, cardiolipin synthase catalyzes the synthesis of cardiolipin by transferring a phosphatidyl group from a second CDP-diacylglycerol to PG. It requires a divalent metal cation cofactor.

## References
PMID 16678169, PMID 21173190, PMID 22409430, PMID 18238778, PMID 24549054, PMID 7772607, PMID 14702039, PMID 17974005